KBase model GCF_001280225.1: Pyrimidine metabolism
Organism: Buchnera aphidicola (Aphis glycines)
26 reactions and 21 genes.
The model file names no subsystems; reactions are grouped by the subsystem or pathway that their identifiers have in BiGG, VMH, KEGG or MetaCyc, so a group may be only a fragment of its pathway.

- ATP + CMP + H+ <-> ADP + CDP in the cytosol. ATP:CMP phosphotransferase (EC 2.7.4.14, 2.7.4.25), encoded by IX46_RS01545.
- CDP + trdrd -> H2O + dCDP + trdox in the cytosol. 2'-Deoxycytidine diphosphate:oxidized-thioredoxin 2'-oxidoreductase (EC 1.17.4.1), encoded by IX46_RS00905 or IX46_RS00910.
- ATP + H+ + dCMP <-> ADP + dCDP in the cytosol. ATP:dCMP phosphotransferase (EC 2.7.4.14, 2.7.4.25), encoded by IX46_RS01545.
- ATP + dCDP -> ADP + dCTP in the cytosol. ATP:dCDP phosphotransferase (EC 2.7.4.6), no gene assigned.
- H2O + H+ + dCTP -> NH3 + dUTP in the cytosol. dCTP aminohydrolase (EC 3.5.4.13), encoded by IX46_RS00545.
- H2O + dUTP -> PPi + 2 H+ + dUMP in the cytosol. dUTP nucleotidohydrolase (EC 3.6.1.19, 3.6.1.23), encoded by IX46_RS02800.
- 5-10-Methylenetetrahydrofolate + dUMP -> dTMP + Dihydrofolate in the cytosol. 5,10-Methylenetetrahydrofolate:dUMP C-methyltransferase (EC 2.1.1.45), encoded by IX46_RS02190.
- ATP + H+ + dTMP <-> ADP + dTDP in the cytosol. ATP:dTMP phosphotransferase (EC 2.7.4.12, 2.7.4.13, 2.7.4.9), encoded by IX46_RS01755.
- NADPH + H+ + trdox <-> NADP + trdrd in the cytosol. NADPH:oxidized-thioredoxin oxidoreductase (EC 1.6.4.5, 1.8.1.9), encoded by IX46_RS01565.
- UDP + trdrd -> H2O + dUDP + trdox in the cytosol. 2'-Deoxyuridine 5'-diphosphate:oxidized-thioredoxin 2'-oxidoreductase (EC 1.17.4.1), encoded by IX46_RS00905 or IX46_RS00910.
- ATP + CDP -> ADP + CTP in the cytosol. ATP:CDP phosphotransferase (EC 2.7.4.6), no gene assigned.
- ATP + NH3 + UTP <-> ADP + Phosphate + CTP + 2 H+ in the cytosol. UTP:ammonia ligase(ADP-forming) (EC 6.3.4.2), encoded by IX46_RS02065.
- H2O + CTP + H+ -> NH3 + UTP in the cytosol. CTP aminohydrolase (EC 3.5.4.13), encoded by IX46_RS00545.
- H2O + ATP + L-Glutamine + UTP -> ADP + Phosphate + L-Glutamate + CTP + 2 H+ in the cytosol. UTP:L-glutamine amido-ligase (ADP-forming) (EC 6.3.4.2), encoded by IX46_RS02065.
- H2O + S-Dihydroorotate <-> H+ + N-Carbamoyl-L-aspartate in the cytosol. (S)-Dihydroorotate amidohydrolase (EC 3.5.2.3), encoded by IX46_RS01660.
- ITP + Cytidine <-> CMP + H+ + IDP in the cytosol. ITP:cytidine 5'-phosphotransferase (EC 2.7.1.48), encoded by IX46_RS01545.
- H2O + UppppU -> UTP + H+ + UMP in the cytosol. P1,P4-bis(5'-uridyl)-tetraphosphate uridylohydrolase (EC 3.6.1.17), encoded by IX46_RS01775.
- 2 H+ + Glucose-1-phosphate + UMP -> H2O + UDP-glucose in the cytosol. UDP-glucose glucophosphohydrolase (EC 3.6.1.45, 3.6.1.8, 3.6.1.9), no gene assigned.
- H2O + 2 ATP + L-Glutamine + H2CO3 -> 2 ADP + Phosphate + L-Glutamate + 2 H+ + Carbamoylphosphate in the cytosol. hydrogen-carbonate:L-glutamine amido-ligase (ADP-forming, carbamate-phosphorylating) (EC 6.3.5.5), encoded by IX46_RS00730 and IX46_RS00735.
- L-Aspartate + Carbamoylphosphate -> Phosphate + H+ + N-Carbamoyl-L-aspartate in the cytosol. Carbamoyl-phosphate:L-aspartate carbamoyltransferase (EC 2.1.3.2), encoded by IX46_RS01830 or IX46_RS01835.
- Phosphate + Deoxyuridine <-> Uracil + deoxyribose-1-phosphate in the cytosol. deoxyuridine:orthophosphate 2-deoxy-D-ribosyltransferase (EC 2.4.2.1, 2.4.2.23, 2.4.2.3), encoded by IX46_RS02695.
- Uracil + ribose-5-phosphate -> H2O + Pseudouridine 5'-phosphate in the cytosol. uracil hydro-lyase (adding D-ribose 5-phosphate;pseudouridine-5'-phosphate-forming) (EC 3.2.-.-, 4.2.1.70), encoded by IX46_RS01860 or (IX46_RS01410 and IX46_RS01730 and IX46_RS01990).
- O2 + S-Dihydroorotate -> H2O2 + Orotate in the cytosol. (S)-dihydroorotate:fumarate oxidoreductase (EC 1.3.3.1, 1.3.98.1), no gene assigned.
- PRPP + Orotate -> PPi + H+ + Orotidylic acid in the cytosol. Orotidine-5'-phosphate:diphosphate phospho-alpha-D-ribosyl-transferase (EC 2.4.2.10), no gene assigned.
- H+ + Orotidylic acid -> CO2 + UMP in the cytosol. orotidine-5'-phosphate carboxy-lyase (UMP-forming) (EC 4.1.1.23), encoded by IX46_RS01355.
- ATP + UDP -> ADP + UTP in the cytosol. ATP:UDP phosphotransferase (EC 2.7.4.6), no gene assigned.

Genes: IX46_RS01545, IX46_RS01355, IX46_RS01660, IX46_RS01860, IX46_RS01410, IX46_RS01730, IX46_RS01990, IX46_RS02065, IX46_RS01830, IX46_RS01835, IX46_RS01775, IX46_RS00545, IX46_RS00730, IX46_RS00735, IX46_RS00905, IX46_RS00910, IX46_RS02695, IX46_RS02800, IX46_RS01755, IX46_RS01565, IX46_RS02190